Reactions with no subsystem in Gardnerella vaginalis
Subsystem of 2702.445 (emmamglass/bacterialvaginosis_interactions), a genome-scale metabolic model of Gardnerella vaginalis. It holds 101 reactions and 31 genes.
Gene identifiers with a prefix, such as gvg:HMPREF0421_20896, appear to be sequence matches in KEGG and can belong to other species.

1. (S)-2-Acetolactate pyruvate-lyase (carboxylating), EC 2.2.1.6
   2-Hydroxyethyl-ThPP + Pyruvate <=> TPP + (2S)-2-hydroxy-2-methyl-3-oxobutanoate  (cytosol)
   Genes: gvg:HMPREF0421_20896

2. (S)-2-Aceto-2-hydroxybutanoate pyruvate-lyase (carboxylating), EC 2.2.1.6
   2-Oxobutyrate + 2-Hydroxyethyl-ThPP <=> 2-Aceto-2-hydroxybutanoate + TPP  (cytosol)
   Genes: gvg:HMPREF0421_20896

3. 2-Acetolactate pyruvate-lyase (carboxylating), EC 2.2.1.6
   Pyruvate + 2-Hydroxyethyl-ThPP <=> TPP + ALCTT  (cytosol)
   Genes: gvg:HMPREF0421_20896

4. Lumped Isoleucine Synthesis, EC 1.1.1.86, 4.2.1.9
   NADPH + H+ + 2-Aceto-2-hydroxybutanoate <=> H2O + NADP + 3MOP  (cytosol)

5. rxn44514_c
   (2R)-2,3-dihydroxy-3-methylbutanoate + NAD(P)+ <=> H+ + (2S)-2-hydroxy-2-methyl-3-oxobutanoate + NADH-P-OR-NOP  (cytosol)

6. Nitric Oxide,Nad(P)H:Oxygen Oxidoreductase, EC 1.14.12.17
   2 O2 + 2 NO + NADH-P-OR-NOP <=> H+ + 2 Nitrate + NAD(P)+  (cytosol)

7. Nitrite:Nitrite Oxidoreductase, EC 1.7.6.1
   3 Nitrite <=> Nitrate + 2 NO + H2O + H+  (cytosol)

8. rxn40643_c, EC 1.14.14.47
   4 O2 + 2 L-Arginine + 4 H+ + 3 Reduced-flavodoxins <=> 4 H2O + 2 Citrulline + 2 NO + 3 Oxidized-flavodoxins  (cytosol)

9. 4-Aminobenzoate Hydroxylase, EC 1.14.13.27
   O2 + 2 H+ + ABEE + NADH-P-OR-NOP <=> H2O + CO2 + p-Aminophenol + NAD(P)+  (cytosol)

10. O3-Acetyl-L-serine acetate-lyase (adding hydrogen sulfide), EC 2.5.1.47, 2.5.1.49
   H2S2O3 + O-Acetyl-L-serine + trdrd <=> Acetate + Sulfite + L-Cysteine + H+ + trdox  (cytosol)
   Genes: pfla:Pflav_073950

11. Hydrogen Sulfide Nadp Oxidoreductase
   3 H2O + NADP + H2S <=> NADPH + 5 H+ + Sulfite  (cytosol)

12. Protein biosynthesis
   0.5 L-Alanine + 0.25 L-Arginine + 0.5 L-Asparagine + 0.5 L-Aspartate + 0.05 L-Cysteine + 0.25 L-Glutamine + 0.5 L-Glutamate + 0.5 Glycine + 0.05 L-Histidine + 0.5 L-Isoleucine + 0.5 L-Leucine + 0.5 L-Lysine + 0.25 L-Methionine + 0.5 L-Phenylalanine + 0.25 L-Proline + 0.5 L-Serine + 0.5 L-Threonine + 0.05 L-Tryptophan + 0.25 L-Tyrosine + 0.5 L-Valine + H2O + 20 ATP => Protein biosynthesis + 20 ADP + 20 Phosphate  (cytosol)

13. Biomass Reaction
   0.4 Protein biosynthesis + 0.15 RNA transcription + 0.05 DNA replication + 0.05 Lipid + 0.2 Cell Wall polymer + 0.2 Cofactor Pool + 20 H2O + 20 ATP => Biomass + 20 ADP + 20 Phosphate  (cytosol)

14. biotin synthase (ala-L producing)
   L-Cysteine + Dethiobiotin => L-Alanine + 2 H+ + BIOT  (cytosol)

15. N-Acetylmuramoyl-Ala amidohydrolase, EC 3.5.1.28
   N-Acetylmuramoyl-Ala + H2O <=> N-Acetyl-D-muramoate + L-Alanine  (cytosol)
   Genes: aft:BBF96_05200 or lpar:FAM21731_01288 or cth:Cthe_0605 or aur:HMPREF9243_1865

16. aminopeptidase (ala-gln)
   L-ala-L-gln + H2O <=> L-Alanine + L-Glutamine  (cytosol)

17. aminopeptidase (met-ala)
   L-met-L-ala + H2O <=> L-Alanine + L-Methionine  (cytosol)

18. aminopeptidase (ala-his)
   L-ala-L-his + H2O <=> L-Histidine + L-Alanine  (cytosol)

19. aminopeptidase (ala-leu)
   L-ala-L-leu + H2O <=> L-Alanine + L-Leucine  (cytosol)

20. Cofactor Pool
   0.005 BIOT + 0.005 PAN + 0.005 ABEE + 0.005 Mn2+ + 0.005 Ca2+ + 0.005 Fe2+ + 0.005 Pyridoxol + 0.005 Folate + 0.005 Nicotinamide + 0.005 Riboflavin + 0.005 Thiamin + 0.005 Co2+ + 0.005 Mg + 0.005 Na+ + 0.005 K+ + 0.005 Cl- + 0.005 Acetyl-CoA + 0.0005 CoA + 0.0005 FAD + 0.005 NAD + 0.005 NADH + 0.005 NADP + 0.005 NADPH + 0.005 ATP + 0.005 ADP + 0.5 Phosphate + 0.005 PPi + 0.005 GTP + 0.005 GDP => Cofactor Pool  (cytosol)

21. Pled, EC 2.7.7.65
   2 GTP <=> cdiGMP + 2 PPi + 2 H+  (cytosol)
   Genes: mbu:Mbur_1899 or cap:CLDAP_13880 or dto:TOL2_C38020 or pcay:FRD00_28285 or bmx:BMS_2753

22. Glucose 6-Phosphate Dehydrogenase (G6P-A), EC 1.1.1.49
   6-O-phosphonato-alpha-D-glucopyranose + NADP <=> NADPH + H+ + 6-phospho-D-glucono-1-5-lactone  (cytosol)
   Genes: gvg:HMPREF0421_21326 or gva:HMPREF0424_0185

23. ATP:adenylylsulfate 3'-phosphotransferase, EC 2.7.1.25
   Adenylylselenate + ATP <=> 3'-Phosphoadenylylselenate + ADP + H+  (cytosol)
   Genes: rpe:RPE_1761 or gak:X907_0578

24. Os03g0599800 protein, EC 5.4.99.30
   UDP-L-arabinofuranose <=> UDP-L-arabinose  (cytosol)
   Genes: lacy:A4V08_23345

25. tRNA-guanine:queuine tRNA-ribosyltransferase, EC 2.4.2.29
   Base Q + tRNA guanine <=> tRNA queuine + Guanine  (cytosol)
   Genes: gvh:HMPREF9231_0066

26. Fructokinase, EC 2.7.1.1, 2.7.1.4
   ATP + D-Fructose <=> ADP + H+ + D-fructose-6-phosphate  (cytosol)
   Genes: gvh:HMPREF9231_0350

27. ATP:N-acetyl-D-glucosamine 1-phosphotransferase, EC 2.7.1.162
   ATP + N-Acetyl-beta-D-glucosamine <=> 2-acetamido-2-deoxy-1-O-phosphonato-alpha-D-glucopyranose + ADP + H+  (cytosol)
   Genes: mro:MROS_1678 or cgrn:4412665_01849

28. Cyanoglycoside glucohydrolase, EC 3.2.1.21
   Cyanoglycoside + H2O <=> Cyanohydrin + D-Glucose  (cytosol)
   Genes: now:GBF35_11770

29. R05617_c
   14 Farnesylfarnesylgeraniol + 37 1-4-Dihydroxy-2-naphthoate <=> 47 2dmmq7 + 27 CO2 + 14 PPi + 135 H+  (cytosol)
   Genes: gvh:HMPREF9231_0993

30. Monocarboxylic acid amide amidohydrolase, EC 3.5.1.4
   Monocarboxylic acid amide + H2O <=> Carboxylic acid + NH3  (cytosol)
   Genes: lagg:B0E33_10030

31. CTP:tRNA cytidylyltransferase, EC 2.7.7.72
   tRNA with a 3' cytidine + CTP <=> tRNA with a 3' CC + PPi + H+  (cytosol)
   Genes: scd:Spica_1403

32. ATP:tRNA adenylyltransferase, EC 2.7.7.72
   tRNA with a 3' CC + ATP <=> tRNA with a 3' CCA end + PPi + H+  (cytosol)
   Genes: scd:Spica_1403

33. dTDPglucose 4-epimerase, EC 5.1.3.2
   dTDPglucose <=> dTDP-galactose  (cytosol)
   Genes: gva:HMPREF0424_1119

34. Alpha-Amylase, Amy3, Putative / 1,4-Alpha-D-Glucan Glucanohydrolase, Putative, EC 3.2.1.1
   Starch <=> Dextrin  (cytosol)
   Genes: gvg:HMPREF0421_20243

35. Atp:L-Selenomethione S-Adenosyltransferase, EC 2.5.1.6
   H2O + ATP + Selenomethionine <=> Se-Adenosylselenomethionine + Phosphate + PPi + H+  (cytosol)
   Genes: gvh:HMPREF9231_0802

36. Se-Adenosylselenohomocysteine hydrolase, EC 3.3.1.1
   Se-Adenosylselenohomocysteine + H2O <=> Selenohomocysteine + Adenosine  (cytosol)
   Genes: gvh:HMPREF9231_1173

37. diacylglycerol kinase (n-C14:0), EC 2.7.1.107
   1,2-Diacyl-sn-glycerol ditetradecanoyl + ATP <=> 1,2-ditetradecanoyl-sn-glycerol 3-phosphate + ADP  (cytosol)

38. 1-tetradecanoyl-sn-glycerol 3-phosphate O-acyltransferase (n-C14:0), EC 2.3.1.51
   1-tetradecanoyl-sn-glycerol 3-phosphate + H+ + Myristoyl-ACP <=> 1,2-ditetradecanoyl-sn-glycerol 3-phosphate + ACP  (cytosol)

39. glycerol-3-phosphate acyltransferase (C14:0), EC 2.3.1.15
   Glycerol-3-phosphate + Myristoyl-ACP <=> ACP + 1-tetradecanoyl-sn-glycerol 3-phosphate  (cytosol)

40. acyl-[acyl-carrier-protein] synthetase  (n-C8:0), EC 6.2.1.20, 6.2.1.47
   octanoate + ATP + ACP <=> PPi + AMP + H+ + Octanoyl-ACP  (cytosol)

41. CDP-Diacylglycerol pyrophostatase (n-C14:0), EC 3.6.1.26
   CDP-1,2-ditetradecanoylglycerol + H2O <=> CMP + H+ + 1,2-ditetradecanoyl-sn-glycerol 3-phosphate  (cytosol)

42. Sodium Pump, EC 3.6.3.9, 7.2.2.l
   H2O [extracellular] + 2 K+ [extracellular] + 3 Na+ [extracellular] + ATP [cytosol] <=> 2 K+ [cytosol] + 3 Na+ [cytosol] + ADP [cytosol] + Phosphate [cytosol] + H+ [cytosol]

43. Phosphatidylglycerol synthase (n-C16:0), EC 2.7.8.5
   CDP-1,2-dihexadecanoylglycerol + Glycerol-3-phosphate <=> Phosphatidylglycerophosphate dihexadecanoyl + CMP  (cytosol)

44. Lipid composition
   0.005 Diglucosyl-1,2 dipalmitoylglycerol + 0.005 Monoglucosyl-1,2 dipalmitoylglycerol + 0.005 Phosphatidylglycerophosphate ditetradecanoyl + 0.005 Phosphatidylglycerophosphate dihexadecanoyl + 0.005 Phosphatidylglycerol dioctadecanoyl + 0.005 Diglucosyl-1,2 dimyristoylglycerol + 0.005 Monoglucosyl-1,2 dimyristoylglycerol => Lipid  (cytosol)

45. Teichoic acid biosynthesis
   N-Acetyl-beta-D-mannosaminyl-1,4-N-acetyl-D- glucosaminyldiphosphoundecaprenol + CDPglycerol => CMP + Teichoic acid  (cytosol)

46. Gram positive cell wall biosynthesis
   0.05 Teichoic acid + 1.5 generic peptidoglycan (mass) => Cell Wall polymer  (cytosol)

47. AcylCarrierProteinSynthase
   H2O + CoA => Adenosine 3-5-bisphosphate + 2 H+ + Phosphopantetheine  (cytosol)

48. 3'(2'),5'-BISPHOSPHATE-NUCLEOTIDASE-RXN, EC 3.1.3.7
   H2O + Adenosine 3-5-bisphosphate => Phosphate + AMP  (cytosol)
   Genes: kst:KSMBR1_2007 or dal:Dalk_2742 or gvg:HMPREF0421_20492

49. pantetheine-4'-phosphate phosphohydrolase
   H2O + Phosphopantetheine => Phosphate + Pantetheine  (cytosol)

50. CDP-Diacylglycerol pyrophostatase (n-C16:0), EC 3.6.1.26
   CDP-1,2-dihexadecanoylglycerol + H2O <=> 1,2-dihexadecanoyl-sn-glycerol 3-phosphate + CMP + H+  (cytosol)

51. palmitoyl-1-acylglycerol-3-phosphate O-acyltransferase, EC 2.3.1.51
   1-hexadecanoyl-sn-glycerol 3-phosphate + Palmitoyl-CoA <=> CoA + 1,2-dihexadecanoyl-sn-glycerol 3-phosphate  (cytosol)

52. diacylglycerol kinase (n-C16:0), EC 2.7.1.107
   1,2-Diacyl-sn-glycerol dihexadecanoyl + ATP <=> ADP + 1,2-dihexadecanoyl-sn-glycerol 3-phosphate  (cytosol)

53. 5',5'''-P-1,P-4-tetraphosphate phosphorylase
   ADP + GTP + H+ <=> H2O + Phosphate + AppppA  (cytosol)

54. Malonyl Coa 4 Coumaroyl Coa Malonyltransferase Cyclizing
   27 4-Coumaroyl-CoA + 38 H+ + 31 Malonyl-CoA <=> 21 Isosalipurpol + 58 CoA + 21 CO2  (cytosol)

55. rxn45467_c, EC 1.14.14.40
   2 Red-NADPH-Hemoprotein-Reductases + 2 O2 + L-Phenylalanine <=> N-Benzylformamide + 2 Flavin + 3 H2O + CO2 + 2 H+  (cytosol)

56. UDP-N-acetylmuramate:L-alanyl-gamma-D-glutamyl-meso-diaminopimelate-D-alanine ligase
   ATP + UDP-MurNAc + L-alanine-D-glutamate-meso-2,6-diaminoheptanedioate-D-alanine <=> UDP-N-acetylmuramoyl-L-alanyl-D-gamma-glutamyl-meso-2,6-diaminopimelate-D-alanine + ADP + Phosphate + H+  (cytosol)

57. UDP-N-acetylmuramoyl-L-alanyl-D-gamma-glutamyl-meso-2,6-diaminopimelate-D-alanine L,D-carboxypeptidase
   UDP-N-acetylmuramoyl-L-alanyl-D-gamma-glutamyl-meso-2,6-diaminopimelate-D-alanine + H2O <=> D-Alanine + UDP-N-acetylmuramoyl-L-alanyl-D-gamma-glutamyl-meso-2-6-diaminopimelate  (cytosol)

58. myristoyl-UDP-glucosyltransferase (monoglucosyl)
   UDP-glucose + 1,2-Diacyl-sn-glycerol ditetradecanoyl <=> Monoglucosyl-1,2 dimyristoylglycerol + UDP  (cytosol)

59. myristoyl-UDP-glucosyltransferase (diglucosyl)
   UDP-glucose + Monoglucosyl-1,2 dimyristoylglycerol <=> Diglucosyl-1,2 dimyristoylglycerol + UDP  (cytosol)

60. rxn47401_c
   GTP + H+ + dTMP <=> dTDP + GDP  (cytosol)

61. NAD kinase (dTTP), EC 2.7.1.23
   NAD + TTP <=> NADP + H+ + dTDP  (cytosol)

62. Decaprenyl diphosphate synthase
   7 Isopentenyldiphosphate + Farnesyldiphosphate <=> (E,E,E,E,E,E,E,Z,Z) Decaprenyl diphosphate + 7 PPi + 7 H+  (cytosol)

63. undecaprenyl-diphosphate synthase
   (E,E,E,E,E,E,E,Z,Z) Decaprenyl diphosphate + Isopentenyldiphosphate <=> PPi + H+ + Bactoprenyl diphosphate  (cytosol)

64. (E)-Octaprenyl-Diphosphate:Isopentenyl-Diphosphate Octaprenyltranstransferase, EC 2.5.1.-, 2.5.1.84, 2.5.1.85
   Isopentenyldiphosphate + Farnesylfarnesylgeraniol => Solanesyl diphosphate + PPi + H+  (cytosol)

65. OPPSYN-RXN, EC 2.5.1.-
   Isopentenyldiphosphate + Solanesyl diphosphate => PPi + H+ + (2E,6E,10E,14E,18E,22E,26E,30E,34E)-3,7,11,15,19,23,27,31,35,39-decamethyltetraconta-2,6,10,14,18,22,26,30,34,38-decaen-1-yl diphosphate  (cytosol)

66. undecaprenyl-diphosphate synthase
   (2E,6E,10E,14E,18E,22E,26E,30E,34E)-3,7,11,15,19,23,27,31,35,39-decamethyltetraconta-2,6,10,14,18,22,26,30,34,38-decaen-1-yl diphosphate + Isopentenyldiphosphate => PPi + H+ + Bactoprenyl diphosphate  (cytosol)

67. Phosphatidylglycerol synthase (n-C14:0), EC 2.7.8.5
   CDP-1,2-ditetradecanoylglycerol + Glycerol-3-phosphate <=> Phosphatidylglycerophosphate ditetradecanoyl + CMP  (cytosol)

68. Glycerol-3-Phosphate: Acyl-Coa Acyltransferase (16:0), EC 2.3.1.15
   H+ + Glycerol-3-phosphate + Palmitoyl-CoA <=> CoA + 1-hexadecanoyl-sn-glycerol 3-phosphate  (cytosol)

69. Phospholipase A1 (phosphatidylglycerol, n-C18:0) (periplasm), EC 3.1.1.32
   Phosphatidylglycerol dioctadecanoyl + H2O <=> H+ + ocdca + 2-Acyl-sn-glycero-3-phosphoglycerol octadecanoyl  (cytosol)

70. Lysophospholipase L2 (2-acylglycerophosphoglycerol, n-C18:0), EC 3.1.1.5
   2-Acyl-sn-glycero-3-phosphoglycerol octadecanoyl + H2O <=> Glycerophosphoglycerol + H+ + ocdca  (cytosol)

71. Peptidoglycan synthesis
   Undecaprenyl-diphospho-N-acetylmuramoyl-(N-acetylglucosamine)-L-alanyl-gamma-D-glutamyl-L-lysyl-D-alanyl-D-alanine + Undecaprenyl-diphospho-N-acetylmuramoyl--N-acetylglucosamine-L-ala-D-glu-meso-2-6-diaminopimeloyl-D-ala-D-ala + 4 ATP + H2O => generic peptidoglycan (mass) + Bactoprenyl diphosphate + 0.5 D-Alanine + 4 ADP + 4 Phosphate  (cytosol)

72. Protoporphyrinogen oxidase, EC 1.3.3.4
   3 O2 + 6 H+ + ProtoporphyrinogenIX <=> 6 H2O + Protoporphyrin  (cytosol)

73. protoporphyrinogen oxidase anaerobic
   ProtoporphyrinogenIX <=> 6 H+ + Protoporphyrin  (cytosol)

74. Fatty acid oxidation (octadecenoate)
   octadecenoate + 8 H2O + ATP + 8 NAD + 9 CoA + 7 FAD <=> 8 NADH + PPi + AMP + 9 Acetyl-CoA + 9 H+ + 7 FADH2  (cytosol)

75. fatty acid oxidation (tetradecansoyl-CoA), peroxisomal
   Lignoceroyl-CoA + 3 H2O + 3 NAD + 3 O2 + 3 CoA <=> 3 NADH + 3 Acetyl-CoA + 3 H2O2 + 3 H+ + strcoa  (cytosol)

76. Fatty acid oxidation (double bond on odd num. carbon), peroxisomal
   6 H2O + 6 NAD + 5 O2 + 6 CoA + Tetradecenoyl-CoA <=> 6 NADH + 7 Acetyl-CoA + 5 H2O2 + 7 H+  (cytosol)

77. Threonine dehydrogenase
   Acetyl-CoA + Glycine + H2 => CoA + L-Threonine  (cytosol)

78. Lumped Ornithine Synthesis, EC 1.2.1.38, 2.3.1.11, 2.6.1.11
   H2O + ATP + NADPH + Acetyl-CoA + 2 L-Glutamate => NADP + ADP + Phosphate + CoA + 2-Oxoglutarate + Acetate + 2,5-Diaminopentanoate  (cytosol)

79. ornithine carbamoyltransferase, EC 2.1.3.3
   2,5-Diaminopentanoate + Carbamoylphosphate => Phosphate + H+ + Citrulline  (cytosol)

80. stearoyl-CoA desaturase (n-C18:0CoA -> n-C18:1CoA)
   strcoa + NADPH + O2 + 2 H+ <=> Octadecenoyl-CoA + 2 H2O + NADP  (cytosol)

81. fatty-acid--CoA ligase (octadecenoate)
   ATP + CoA + octadecenoate <=> PPi + AMP + Octadecenoyl-CoA  (cytosol)

82. Urishiol Oxidase, EC 1.10.3.2
   O2 + 4 Catechol + Quinol => 5 (4-hydroxyphenyl)oxidanyl + 2 H2O + H+  (cytosol)

83. Hydrogen-sulfide:ferredoxin oxidoreductase, EC 1.8.7.1
   3 H2O + Selenide + 6 Oxidizedferredoxin <=> 7 H+ + Selenite + 6 Reducedferredoxin  (cytosol)

84. Hydrogen selenide:NADP+ oxidoreductase, EC 1.8.1.2
   3 H2O + 3 NADPH + Selenide <=> 3 NADP + 10 H+ + Selenite  (cytosol)

85. fatty-acid--CoA ligase (n-C24:0), peroxisomal
   ATP + CoA + tetracosanoate => Lignoceroyl-CoA + PPi + AMP + H+  (cytosol)

86. aminopeptidase (pro-gly), EC 3.4.11.2
   L-Prolinylglycine + H2O => Glycine + 2 H+ + L-Proline  (cytosol)

87. Glycine:oxaloacetate aminotransferase, EC 2.6.1.35
   Oxaloacetate + Glycine <=> Glyoxalate + L-Aspartate  (cytosol)

88. L-Aspartate:ammonia ligase (ADP-forming), EC 6.3.1.4
   ATP + NH3 + L-Aspartate => L-Asparagine + ADP + Phosphate + H+  (cytosol)

89. L-aspartate oxidase
   FAD + L-Aspartate + Glycerone-phosphate => 2 H2O + Phosphate + H+ + FADH2 + Quinolinate  (cytosol)

90. Nicotinate Nucleotide Pyrophosphate Phosphoribosyltransferase Carboxylating
   3 Quinolinate + H+ + 5 PRPP => 6 PPi + 13 CO + 3 Nicotinate ribonucleotide  (cytosol)

91. Aldehyde Dehydrogenase [Nad(P)+], EC 1.2.1.5
   octanoate + NADPH => alpha-Tolualdehyde + H2O + NADP + 6 H+  (cytosol)

92. phenylacetaldoxime hydrolase
   NH3 + H2O2 + alpha-Tolualdehyde => 2 H2O + H+ + (Z)-Phenylacetaldehyde oxime  (cytosol)

93. UTP:D-fructose-6-phosphate 1-phosphotransferase, EC 2.7.1.11
   UTP + 6-O-phosphonato-beta-D-fructofuranose <=> UDP + H+ + 1,6-di-O-phosphonato-beta-D-fructofuranose  (cytosol)

94. RNA transcription
   0.5 CTP + 0.5 UTP + 2 ATP + 0.5 GTP + H2O => RNA transcription + 2 ADP + 2 Phosphate + PPi  (cytosol)

95. Vanillin: NAD oxidoreductase (34dhbald), EC 1.2.1.67
   Protocatechualdehyde + H2O + NAD <=> NADH + 2 H+ + Protocatechuate  (cytosol)

96. DNA replication
   dATP + 0.5 dCTP + TTP + 0.5 dGTP + 4 ATP + H2O => DNA replication + 4 ADP + 4 Phosphate + PPi  (cytosol)

97. rxn41598_c, EC 1.18.6.2
   40 H2O + 40 ATP + N2 + 12 Reduced-ferredoxins <=> 40 ADP + 40 Phosphate + 2 NH3 + 26 H+ + 3 H2 + 12 Oxidized-ferredoxins  (cytosol)

98. nitrogenase
   32 H2O + 32 ATP + N2 + 8 ferredoxin (reduced) 2[4Fe-4S] <=> 32 ADP + 32 Phosphate + 2 NH3 + 22 H+ + H2 + 8 ferredoxin (oxidized) 2[4Fe-4S]  (cytosol)

99. indolepyruvate ferredoxin oxidoreductase (phenylpyvurate)
   2 ferredoxin (oxidized) 2[4Fe-4S] + CoA + Phenylpyruvate <=> 2 ferredoxin (reduced) 2[4Fe-4S] + CO2 + H+ + Phenylacetyl-CoA  (cytosol)

100. palmitoyl-UDP-glucosyltransferase (monoglucosyl)
   UDP-glucose + 1,2-Diacyl-sn-glycerol dihexadecanoyl <=> UDP + Monoglucosyl-1,2 dipalmitoylglycerol  (cytosol)

101. palmitoyl-UDP-glucosyltransferase (diglucosyl)
   UDP-glucose + Monoglucosyl-1,2 dipalmitoylglycerol <=> UDP + Diglucosyl-1,2 dipalmitoylglycerol  (cytosol)

Genes: gvg:HMPREF0421_20896, pfla:Pflav_073950, mbu:Mbur_1899, cap:CLDAP_13880, dto:TOL2_C38020, pcay:FRD00_28285, bmx:BMS_2753, gvg:HMPREF0421_21326, gva:HMPREF0424_0185, aft:BBF96_05200, lpar:FAM21731_01288, cth:Cthe_0605, aur:HMPREF9243_1865, kst:KSMBR1_2007, dal:Dalk_2742, gvg:HMPREF0421_20492, rpe:RPE_1761, gak:X907_0578, lacy:A4V08_23345, gvh:HMPREF9231_0066, gvh:HMPREF9231_0350, mro:MROS_1678, cgrn:4412665_01849, now:GBF35_11770, gvh:HMPREF9231_0993, lagg:B0E33_10030, scd:Spica_1403, gva:HMPREF0424_1119, gvg:HMPREF0421_20243, gvh:HMPREF9231_0802, gvh:HMPREF9231_1173